Pentose phosphate pathway in Escherichia coli KTE134
Subsystem of AGORA2 Escherichia coli KTE134, a genome-scale metabolic model of Escherichia coli KTE134, version 2.01. It holds 31 reactions and 45 genes.

1. 5-dehydro-D-gluconate reductase, EC 1.1.1.69
   5-Dehydro-D-gluconate + H+ + NADPH <-> D-gluconate + NADP+  (cytosol)
   Genes: A1YK_RS23885 or WP_000998695.1

2. Gluconate dehydratase, EC 4.2.1.39
   D-gluconate -> 2-Dehydro-3-deoxy-D-gluconate + H2O  (cytosol)
   Genes: WP_001273738.1

3. gluconokinase, EC 2.7.1.12
   ATP + D-gluconate -> 6-Phospho-D-gluconate + ADP + H+  (cytosol)
   Genes: (A1YK_RS19565 or WP_000108330.1 or A1YK_RS23895) or (A1YK_RS19565 or A1YK_RS23895 or WP_000108330.1)

4. 6-phosphogluconate dehydratase, EC 4.2.1.12
   6-Phospho-D-gluconate -> 2-Dehydro-3-deoxy-D-gluconate 6-phosphate + H2O  (cytosol)
   Genes: 1182717.3.4725_2.peg

5. 2-dehydro-3-deoxy-phosphogluconate aldolase, EC 4.1.2.14
   2-Dehydro-3-deoxy-D-gluconate 6-phosphate -> Glyceraldehyde 3-phosphate + Pyruvate  (cytosol)

6. 2-Deoxy-D-ribose-5-phosphate acetaldehyde-lyase, EC 4.1.2.4
   2-deoxy-D-ribose 5-phosphate(2-) <-> Acetaldehyde + Glyceraldehyde 3-phosphate  (cytosol)
   Genes: A1YK_RS12510 or WP_000776031.1

7. Transaldolase, EC 2.2.1.2
   Glyceraldehyde 3-phosphate + Sedoheptulose 7-phosphate <-> D-Erythrose 4-phosphate + D-Fructose 6-phosphate  (cytosol)
   Genes: 1182717.3.2216_41.peg or 1182717.3.2629_41.peg

8. Sedoheptulose 1,7-bisphosphate D-glyceraldehyde-3-phosphate-lyase, EC 4.1.2.13
   Sedoheptulose 1,7-bisphosphate <-> Dihydroxyacetone phosphate + D-Erythrose 4-phosphate  (cytosol)
   Genes: A1YK_RS16700 or A1YK_RS03920 or WP_000440775.1

9. Transketolase, EC 2.2.1.1
   D-Erythrose 4-phosphate + D-xylulose 5-phosphate(2-) <-> D-Fructose 6-phosphate + Glyceraldehyde 3-phosphate  (cytosol)
   Genes: 1182717.3.1692_42.peg or 1182717.3.2215_42.peg

10. D-xylulose-5-phosphate:thiamin diphosphate glycolaldehydetransferase
   H+ + Thiamine diphosphate + D-xylulose 5-phosphate(2-) <-> alpha,beta-Dihydroxyethyl-ThDP + Glyceraldehyde 3-phosphate  (cytosol)
   Genes: WP_000006832.1

11. Transketolase, EC 2.2.1.1
   alpha-D-Ribose 5-phosphate + D-xylulose 5-phosphate(2-) <-> Glyceraldehyde 3-phosphate + Sedoheptulose 7-phosphate  (cytosol)
   Genes: 1182717.3.1692_42.peg or 1182717.3.2215_42.peg

12. ATPSedoheptulose 7-phosphate 1-phosphotransferase, EC 2.7.1.11
   ATP + Sedoheptulose 7-phosphate -> ADP + H+ + Sedoheptulose 1,7-bisphosphate  (cytosol)
   Genes: A1YK_RS22165

13. Phosphogluconate Dehydrogenase, EC 1.1.1.351, 1.1.1.44
   6-Phospho-D-gluconate + NADP+ -> CO2 + NADPH + D-ribulose 5-phosphate(2-)  (cytosol)
   Genes: 1182717.3.4491_18.peg

14. Ribulose 5-Phosphate 3-Epimerase, EC 5.1.3.1
   D-ribulose 5-phosphate(2-) <-> D-xylulose 5-phosphate(2-)  (cytosol)
   Genes: (WP_000816280.1 or A1YK_RS19285) or (A1YK_RS03665 or WP_001100793.1)

15. Ribose-5-Phosphate Isomerase, EC 5.3.1.6
   alpha-D-Ribose 5-phosphate <-> D-ribulose 5-phosphate(2-)  (cytosol)
   Genes: 1182717.3.368_40.peg

16. Deoxyribokinase, EC 2.7.1.15
   ATP + 2-deoxy-D-ribose -> 2-deoxy-D-ribose 5-phosphate(2-) + ADP + H+  (cytosol)
   Genes: A1YK_RS21390 or WP_001309865.1 or WP_000621642.1

17. 2-Deoxy-D-Ribose 1-Phosphate 1, 5-Phosphomutase Ec:5.4.2.7
   2-Deoxy-D-ribose 1-phosphate <-> 2-deoxy-D-ribose 5-phosphate(2-)  (cytosol)
   Genes: (A1YK_RS12500 or WP_000816471.1 or WP_000090575.1) or A1YK_RS23310

18. glucose 6-phosphate dehydrogenase
   D-Glucose 6-phosphate + NADP+ -> 6-phospho-D-glucono-1,5-lactone + H+ + NADPH  (cytosol)
   Genes: A1YK_RS02500 or WP_000301727.1

19. 6-Phosphogluconolactonase, EC 3.1.1.31
   6-phospho-D-glucono-1,5-lactone + H2O -> 6-Phospho-D-gluconate + H+  (cytosol)
   Genes: 1182717.3.3476_32.peg

20. Glucose dehydrogenase (ubiquinone-8 as acceptor), periplasmatic
   D-glucose [periplasm] + H2O [periplasm] + Ubiquinone-8 [cytosol] -> D-gluconate [periplasm] + H+ [periplasm] + Ubiquinol-8 [cytosol]

21. beta-D-Glucose:quinone 1-oxoreductase (menaquinone)
   beta D-glucose + Menaquinone 8 <-> Gluconolactone + Menaquinol 8  (cytosol)
   Genes: 1182717.3.2750_17.peg

22. beta-D-Glucose:quinone 1-oxoreductase (ubiquinone), irreversible
   beta D-glucose + Ubiquinone-8 -> Gluconolactone + Ubiquinol-8  (cytosol)
   Genes: 1182717.3.2750_17.peg

23. ATP:Sedoheptulose 1-Phosphotransferase, EC 2.7.1.3
   Sedoheptulose + ATP <-> Sedoheptulose 1-phosphate + ADP + H+  (cytosol)
   Genes: A1YK_RS22450

24. L-idonate 5-dehydrogenase, EC 1.1.1.264
   5-Dehydro-D-gluconate + H+ + NADH <-> L-Idonate + NAD+  (cytosol)
   Genes: (WP_001197411.1 or A1YK_RS23890) or (WP_001197411.1 or A1YK_RS23890)

25. L-indonate 5-dehydrogenase (NADP), EC 1.1.1.264
   5-Dehydro-D-gluconate + H+ + NADPH -> L-Idonate + NADP+  (cytosol)
   Genes: (WP_001197411.1 or A1YK_RS23890) or (A1YK_RS23890 or WP_001197411.1)

26. Phosphopentomutase, EC 5.4.2.-, 5.4.2.2, 5.4.2.7
   alpha-D-Ribose 1-phosphate <-> alpha-D-Ribose 5-phosphate  (cytosol)
   Genes: (WP_000090575.1 or WP_000816471.1 or A1YK_RS12500) or A1YK_RS23310

27. Phosphoribosylpyrophosphate Synthetase, EC 2.7.6.1
   ATP + alpha-D-Ribose 5-phosphate <-> AMP + H+ + 5-Phospho-alpha-D-ribose 1-diphosphate  (cytosol)
   Genes: A1YK_RS05760 or WP_001298109.1

28. Ribokinase, EC 2.7.1.15
   ATP + D-ribose -> ADP + H+ + alpha-D-Ribose 5-phosphate  (cytosol)
   Genes: WP_000621642.1 or WP_001309865.1 or A1YK_RS21390

29. D-Ribulokinase, EC 2.7.1.47
   ATP + D-ribulose -> ADP + H+ + D-ribulose 5-phosphate(2-)  (cytosol)
   Genes: (A1YK_RS12085 or WP_000951845.1) or (WP_001195596.1 or A1YK_RS03955)

30. L-ribulokinase (L-ribulose), EC 2.7.1.16
   ATP + L-Ribulose -> ADP + H+ + L-Ribulose 5-phosphate  (cytosol)
   Genes: A1YK_RS12085 or WP_000951845.1

31. Xylulokinase, EC 2.7.1.17
   ATP + D-xylulose -> ADP + H+ + D-xylulose 5-phosphate(2-)  (cytosol)
   Genes: A1YK_RS20390

Genes: A1YK_RS23885, WP_000998695.1, A1YK_RS21390, WP_001309865.1, WP_000621642.1, A1YK_RS12510, WP_000776031.1, 1182717.3.4725_2.peg, A1YK_RS16700, A1YK_RS03920, WP_000440775.1, A1YK_RS02500, WP_000301727.1, WP_001273738.1, 1182717.3.4491_18.peg, A1YK_RS19565, WP_000108330.1, A1YK_RS23895, 1182717.3.2750_17.peg, A1YK_RS22450, WP_001197411.1, A1YK_RS23890, A1YK_RS22165, 1182717.3.3476_32.peg, WP_000090575.1, WP_000816471.1, A1YK_RS12500, A1YK_RS23310, A1YK_RS05760, WP_001298109.1, A1YK_RS12085, WP_000951845.1, WP_001195596.1, A1YK_RS03955, WP_000816280.1, A1YK_RS19285, A1YK_RS03665, WP_001100793.1, 1182717.3.368_40.peg, 1182717.3.2216_41.peg, 1182717.3.2629_41.peg, WP_000006832.1, 1182717.3.1692_42.peg, 1182717.3.2215_42.peg, A1YK_RS20390